Organism: Homo sapiens
Category: Metabolic

Description
A triglyceride (TG, triacylglycerol, TAG, or triacylglyceride) is an ester derived from glycerol and three fatty acids. Triglycerides are the main constituents of body fat in humans and other animals, as well as vegetable fat. They are also present in the blood to enable the bidirectional transference of adipose fat and blood glucose from the liver, and are a major component of human skin oils. (Wikipedia) De novo biosynthesis of triglycerides is also known as the phosphatidic acid pathway, and it is mainly associated with the liver and adipose tissue. All membrane-localized enzymes are coloured dark green in the image. First, dihydroxyacetone phosphate (or glycerone phosphate) from glycolysis is used by the cytosolic enzyme glycerol-3-phosphate dehydrogenase [NAD(+)] to synthesize sn-glycerol 3-phosphate. Second, the mitochondrial outer membrane enzyme glycerol-3-phosphate acyltransferase esterifies an acyl-group to the sn-1 position of sn-glycerol 3-phosphate to form 1-acyl-sn-glycerol 3-phosphate (lysophosphatidic acid or LPA). The next three steps are localized to the endoplasmic reticulum membrane. The enzyme 1-acyl-sn-glycerol-3-phosphate acyltransferase converts LPA into phosphatidic acid (1,2-diacyl-sn-glycerol 3-phosphate) by esterifying an acyl-group to the sn-2 position of the glycerol backbone. Next, magnesium-dependent phosphatidate phosphatase catalyzes the conversion of phosphatidic acid into diacylglycerol. Last, the enzyme diacylglycerol O-acyltransferase synthesizes triacylglycerol from diacylglycerol and a fatty acyl-CoA.

Proteins
Glycerol-3-phosphate acyltransferase 1, mitochondrial (GPAM, Q9HCL2); Glycerol-3-phosphate dehydrogenase [NAD(+)], cytoplasmic (GPD1, P21695); 1-acyl-sn-glycerol-3-phosphate acyltransferase alpha (AGPAT1, Q99943); Diacylglycerol O-acyltransferase 1 (DGAT1, O75907); Phosphatidate phosphatase LPIN1 (LPIN1, Q14693)

Metabolites
Coenzyme A; DG(22:1(13Z)/20:3(8Z,11Z,14Z)/0:0); Dihomo-gamma-Linolenoyl-CoA; Dihydroxyacetone phosphate; Eicosapentaenoyl-CoA; Erucoyl-CoA; Glycerol 3-phosphate; Hydrogen Ion; LPA(22:1(13Z)/0:0); NAD; NADH; PA(22:1(13Z)/20:3(8Z,11Z,14Z)); Phosphate; TG(22:1(13Z)/20:3(8Z,11Z,14Z)/20:5(5Z,8Z,11Z,14Z,17Z)); Water

Steps
1. NADH + Dihydroxyacetone phosphate + Hydrogen Ion => NAD + Glycerol 3-phosphate; catalysed by Glycerol-3-phosphate dehydrogenase [NAD(+)], cytoplasmic (GPD1)
2. Glycerol 3-phosphate + Erucoyl-CoA => Coenzyme A + LPA(22:1(13Z)/0:0); catalysed by Glycerol-3-phosphate acyltransferase 1, mitochondrial (GPAM)
3. LPA(22:1(13Z)/0:0) + Dihomo-gamma-Linolenoyl-CoA => Coenzyme A + PA(22:1(13Z)/20:3(8Z,11Z,14Z)); catalysed by 1-acyl-sn-glycerol-3-phosphate acyltransferase alpha (AGPAT1)
4. Water + PA(22:1(13Z)/20:3(8Z,11Z,14Z)) => DG(22:1(13Z)/20:3(8Z,11Z,14Z)/0:0) + Phosphate; catalysed by Phosphatidate phosphatase LPIN1 (LPIN1)
5. DG(22:1(13Z)/20:3(8Z,11Z,14Z)/0:0) + Eicosapentaenoyl-CoA => Coenzyme A + TG(22:1(13Z)/20:3(8Z,11Z,14Z)/20:5(5Z,8Z,11Z,14Z,17Z)); catalysed by Diacylglycerol O-acyltransferase 1 (DGAT1)

Linked pathways
Glycolysis via Dihydroxyacetone phosphate

References
PMID 18238778, PMID 21873652, PMID 16214399, PMID 8944226, PMID 24549054, PMID 7772607, PMID 14702039, PMID 17974005

Pathway: De Novo Triacylglycerol Biosynthesis TG(22:1(13Z)/20:3(8Z,11Z,14Z)/20:5(5Z,8Z,11Z,14Z,17Z)) (SMP0036881, PW037783)